OptFlux repository model iJN678: Biotin metabolism
Organism: Synechocystis sp. PCC 6803
3 reactions and 3 genes.

reaction | equation | compartment | EC | gene rule | PMID
8-amino-7-oxononanoate synthase | H+ + L-Alanine + Pimeloyl-CoA <-> CO2 + CoA + 8-Amino-7-oxononanoate | cytosplasm | 2.3.1.47 | slr0917 | -
dethiobiotin synthase | ATP + CO2 + 7,8-Diaminononanoate <-> ADP + 3 H+ + Phosphate + Dethiobiotin | cytosplasm | 6.3.3.3 | slr0523 | -
Biotin synthase | S-Adenosyl-L-methionine + Dethiobiotin + Sulfur -> H+ + Biotin + 5'-Deoxyadenosine + L-Methionine | cytosplasm | 2.8.1.6 | slr1364 | -

Genes: slr0917, slr1364, slr0523